A KEGG organism pathway
Organism: Corynebacterium glutamicum SCgG2 (Prokaryotes > Bacteria > Actinomycetota > Corynebacterium)
Genes are placed on KEGG's reference pathway by orthology. The organism may not use every step.

Reactions
L-Aspartate => 4-Phospho-L-aspartate. ATP + L-Aspartate <=> ADP + 4-Phospho-L-aspartate (R00480, EC 2.7.2.4). Catalysed by aspartate kinase: C629_01600.
Sulfate => Adenylyl sulfate. ATP + Sulfate <=> Diphosphate + Adenylyl sulfate (R00529, EC 2.7.7.4). Catalysed by sulfate adenylyltransferase subunit 1: C629_13775; sulfate adenylyltransferase subunit 2: C629_13780.
Pyruvate + L-Aspartate 4-semialdehyde => (2S,4S)-4-Hydroxy-2,3,4,5-tetrahydrodipicolinate. L-Aspartate 4-semialdehyde + Pyruvate <=> (2S,4S)-4-Hydroxy-2,3,4,5-tetrahydrodipicolinate + H2O (R10147, EC 4.3.3.7). Catalysed by 4-hydroxy-tetrahydrodipicolinate synthase: C629_09540, C629_13015.
(2S,4S)-4-Hydroxy-2,3,4,5-tetrahydrodipicolinate => 2,3,4,5-Tetrahydrodipicolinate. 2,3,4,5-Tetrahydrodipicolinate + NAD+ + H2O <=> (2S,4S)-4-Hydroxy-2,3,4,5-tetrahydrodipicolinate + NADH + H+ (R04198, EC 1.17.1.8). Catalysed by 4-hydroxy-tetrahydrodipicolinate reductase: C629_09550.
(2S,4S)-4-Hydroxy-2,3,4,5-tetrahydrodipicolinate => 2,3,4,5-Tetrahydrodipicolinate. 2,3,4,5-Tetrahydrodipicolinate + NADP+ + H2O <=> (2S,4S)-4-Hydroxy-2,3,4,5-tetrahydrodipicolinate + NADPH + H+ (R04199, EC 1.17.1.8). Catalysed by 4-hydroxy-tetrahydrodipicolinate reductase: C629_09550.

Other genes on the map
C629_01605: aspartate-semialdehyde dehydrogenase [K00133; EC 1.2.1.11]

Name of this pathway: Monobactam biosynthesis - Corynebacterium glutamicum SCgG2
KEGG pathway cgg00261
Class: Metabolism > Biosynthesis of other secondary metabolites
